One subsystem of ecModel (SysBioChalmers/EnzymeConstrained_humanModels), a genome-scale metabolic model of Homo sapiens: 490 reactions and 21 genes (part 1 of 3).

1. (arm)
   2 H+ + O2 + testosterone → pmet_HMR_2029  (cytosol)
   Genes: CYP1B1 or CYP2U1 or CYP2S1 or CYP3A7-CYP3A51P

2. (No1)
   2.2694e-06 prot_Q16678 [extracellular] + pmet_HMR_2029 [cytosol] → 19-hydroxytestosterone [cytosol] + H2O [cytosol]
   Genes: CYP1B1

3. (arm)
   19-hydroxytestosterone + 2 H+ + O2 → pmet_HMR_2030  (cytosol)
   Genes: CYP1B1 or CYP2U1 or CYP2S1 or CYP3A7-CYP3A51P

4. (No1)
   2.2694e-06 prot_Q16678 [extracellular] + pmet_HMR_2030 [cytosol] → 19-oxo-testosterone [cytosol] + 2 H2O [cytosol]
   Genes: CYP1B1

5. (arm)
   19-oxo-testosterone + 2 H+ + O2 → pmet_HMR_2031  (cytosol)
   Genes: CYP1B1 or CYP2U1 or CYP2S1 or CYP3A7-CYP3A51P

6. (No1)
   2.2694e-06 prot_Q16678 [extracellular] + pmet_HMR_2031 [cytosol] → estradiol-17beta [cytosol] + formate [cytosol] + H2O [cytosol]
   Genes: CYP1B1

7. (arm)
   estradiol-17beta + H+ + NADPH + O2 → pmet_HMR_2042  (cytosol)
   Genes: CYP1B1 or CYP2U1 or CYP2S1

8. (No1)
   2.1786e-05 prot_Q16678 [extracellular] + pmet_HMR_2042 [cytosol] → 2-hydroxyestradiol-17beta [cytosol] + H2O [cytosol] + NADP+ [cytosol]
   Genes: CYP1B1

9. (arm)
   2-hydroxyestradiol-17beta + SAM → pmet_HMR_2045  (cytosol)
   Genes: COMT or LRRC51 or TOMT

10. (No1)
   0.00028058 prot_P21964 [extracellular] + pmet_HMR_2045 [cytosol] → 2-methoxyestradiol-17beta [cytosol] + H+ [cytosol] + SAH [cytosol]
   Genes: COMT

11. (reversible) (arm)
   2-methoxyestradiol-17beta + H+ + SAH → pmet_HMR_2045_REV  (cytosol)
   Genes: COMT or LRRC51 or TOMT

12. (reversible) (No1)
   0.00028058 prot_P21964 [extracellular] + pmet_HMR_2045_REV [cytosol] → 2-hydroxyestradiol-17beta [cytosol] + SAM [cytosol]
   Genes: COMT

13. (reversible) (arm)
   2-hydroxyestradiol-17beta + SAM → pmet_HMR_2044_REV  (cytosol)
   Genes: COMT or LRRC51 or TOMT

14. (reversible) (No1)
   0.00028058 prot_P21964 [extracellular] + pmet_HMR_2044_REV [cytosol] → 2-hydroxy-3-methoxy-17beta-estradiol [cytosol] + H+ [cytosol] + SAH [cytosol]
   Genes: COMT

15. (arm)
   2-hydroxy-3-methoxy-17beta-estradiol + H+ + SAH → pmet_HMR_2044  (cytosol)
   Genes: COMT or LRRC51 or TOMT

16. (No1)
   0.00028058 prot_P21964 [extracellular] + pmet_HMR_2044 [cytosol] → 2-hydroxyestradiol-17beta [cytosol] + SAM [cytosol]
   Genes: COMT

17. (reversible) (No1)
   2-hydroxyestradiol-17beta [cytosol] + H2O2 [cytosol] + 2.9026e-07 prot_P30041 [extracellular] → 17beta-estradiol-2,3-semiquinone [cytosol] + 2 H+ [cytosol] + H2O [cytosol]
   Genes: PRDX6

18. (No1)
   17beta-estradiol-2,3-semiquinone [cytosol] + 2 H+ [cytosol] + H2O [cytosol] + 1.3275e-08 prot_P30041 [extracellular] → 2-hydroxyestradiol-17beta [cytosol] + H2O2 [cytosol]
   Genes: PRDX6

19. (No2)
   0.00028058 prot_Q8WZ04 [extracellular] + pmet_HMR_2044 [cytosol] → 2-hydroxyestradiol-17beta [cytosol] + SAM [cytosol]
   Genes: LRRC51

20. (reversible) (No2)
   0.00028058 prot_Q8WZ04 [extracellular] + pmet_HMR_2044_REV [cytosol] → 2-hydroxy-3-methoxy-17beta-estradiol [cytosol] + H+ [cytosol] + SAH [cytosol]
   Genes: LRRC51

21. (reversible) (No2)
   0.00028058 prot_Q8WZ04 [extracellular] + pmet_HMR_2045_REV [cytosol] → 2-hydroxyestradiol-17beta [cytosol] + SAM [cytosol]
   Genes: LRRC51

22. (No2)
   0.00028058 prot_Q8WZ04 [extracellular] + pmet_HMR_2045 [cytosol] → 2-methoxyestradiol-17beta [cytosol] + H+ [cytosol] + SAH [cytosol]
   Genes: LRRC51

23. (No2)
   2.1786e-05 prot_Q7Z449 [extracellular] + pmet_HMR_2042 [cytosol] → 2-hydroxyestradiol-17beta [cytosol] + H2O [cytosol] + NADP+ [cytosol]
   Genes: CYP2U1

24. (No3)
   2.1786e-05 prot_Q96SQ9 [extracellular] + pmet_HMR_2042 [cytosol] → 2-hydroxyestradiol-17beta [cytosol] + H2O [cytosol] + NADP+ [cytosol]
   Genes: CYP2S1

25. (No2)
   2.2694e-06 prot_Q7Z449 [extracellular] + pmet_HMR_2031 [cytosol] → estradiol-17beta [cytosol] + formate [cytosol] + H2O [cytosol]
   Genes: CYP2U1

26. (No3)
   2.2694e-06 prot_Q96SQ9 [extracellular] + pmet_HMR_2031 [cytosol] → estradiol-17beta [cytosol] + formate [cytosol] + H2O [cytosol]
   Genes: CYP2S1

27. (No2)
   2.2694e-06 prot_Q7Z449 [extracellular] + pmet_HMR_2030 [cytosol] → 19-oxo-testosterone [cytosol] + 2 H2O [cytosol]
   Genes: CYP2U1

28. (No3)
   2.2694e-06 prot_Q96SQ9 [extracellular] + pmet_HMR_2030 [cytosol] → 19-oxo-testosterone [cytosol] + 2 H2O [cytosol]
   Genes: CYP2S1

29. (No2)
   2.2694e-06 prot_Q7Z449 [extracellular] + pmet_HMR_2029 [cytosol] → 19-hydroxytestosterone [cytosol] + H2O [cytosol]
   Genes: CYP2U1

30. (No3)
   2.2694e-06 prot_Q96SQ9 [extracellular] + pmet_HMR_2029 [cytosol] → 19-hydroxytestosterone [cytosol] + H2O [cytosol]
   Genes: CYP2S1

31. (arm)
   4-androstene-3,17-dione + 2 H+ + O2 → pmet_HMR_2032  (cytosol)
   Genes: CYP1B1 or CYP2U1 or CYP2S1 or CYP3A7-CYP3A51P

32. (No1)
   2.2694e-06 prot_Q16678 [extracellular] + pmet_HMR_2032 [cytosol] → 19-hydroxyandrostenedione [cytosol] + H2O [cytosol]
   Genes: CYP1B1

33. (arm)
   19-hydroxyandrostenedione + 2 H+ + O2 → pmet_HMR_2033  (cytosol)
   Genes: CYP1B1 or CYP2U1 or CYP2S1 or CYP3A7-CYP3A51P

34. (No1)
   2.2694e-06 prot_Q16678 [extracellular] + pmet_HMR_2033 [cytosol] → 19-oxoandrostenedione [cytosol] + 2 H2O [cytosol]
   Genes: CYP1B1

35. (arm)
   19-oxoandrostenedione + 2 H+ + O2 → pmet_HMR_2034  (cytosol)
   Genes: CYP1B1 or CYP2U1 or CYP2S1 or CYP3A7-CYP3A51P

36. (No1)
   2.2694e-06 prot_Q16678 [extracellular] + pmet_HMR_2034 [cytosol] → estrone [cytosol] + formate [cytosol] + H2O [cytosol]
   Genes: CYP1B1

37. (arm)
   estrone + H+ + NADPH → pmet_HMR_2036  (cytosol)
   Genes: HSD17B7 or HSD17B12 or HSD17B11 or HSD17B8

38. (No1)
   4.7893e-05 prot_P56937 [extracellular] + pmet_HMR_2036 [cytosol] → estradiol-17beta [cytosol] + NADP+ [cytosol]
   Genes: HSD17B7

39. (No2)
   1.5518e-06 prot_Q53GQ0 [extracellular] + pmet_HMR_2036 [cytosol] → estradiol-17beta [cytosol] + NADP+ [cytosol]
   Genes: HSD17B12

40. (No3)
   4.7893e-05 prot_Q8NBQ5 [extracellular] + pmet_HMR_2036 [cytosol] → estradiol-17beta [cytosol] + NADP+ [cytosol]
   Genes: HSD17B11

41. (No4)
   1.5518e-06 prot_Q92506 [extracellular] + pmet_HMR_2036 [cytosol] → estradiol-17beta [cytosol] + NADP+ [cytosol]
   Genes: HSD17B8

42. (arm)
   estrone + H+ + NADPH + O2 → pmet_HMR_2053  (cytosol)
   Genes: CYP1B1 or CYP2U1 or CYP2S1

43. (No1)
   2.1786e-05 prot_Q16678 [extracellular] + pmet_HMR_2053 [cytosol] → 16alpha-hydroxyestrone [cytosol] + H2O [cytosol] + NADP+ [cytosol]
   Genes: CYP1B1

44. (No2)
   2.1786e-05 prot_Q7Z449 [extracellular] + pmet_HMR_2053 [cytosol] → 16alpha-hydroxyestrone [cytosol] + H2O [cytosol] + NADP+ [cytosol]
   Genes: CYP2U1

45. (No3)
   2.1786e-05 prot_Q96SQ9 [extracellular] + pmet_HMR_2053 [cytosol] → 16alpha-hydroxyestrone [cytosol] + H2O [cytosol] + NADP+ [cytosol]
   Genes: CYP2S1

46. (No2)
   2.2694e-06 prot_Q7Z449 [extracellular] + pmet_HMR_2034 [cytosol] → estrone [cytosol] + formate [cytosol] + H2O [cytosol]
   Genes: CYP2U1

47. (No3)
   2.2694e-06 prot_Q96SQ9 [extracellular] + pmet_HMR_2034 [cytosol] → estrone [cytosol] + formate [cytosol] + H2O [cytosol]
   Genes: CYP2S1

48. (No2)
   2.2694e-06 prot_Q7Z449 [extracellular] + pmet_HMR_2033 [cytosol] → 19-oxoandrostenedione [cytosol] + 2 H2O [cytosol]
   Genes: CYP2U1

49. (No3)
   2.2694e-06 prot_Q96SQ9 [extracellular] + pmet_HMR_2033 [cytosol] → 19-oxoandrostenedione [cytosol] + 2 H2O [cytosol]
   Genes: CYP2S1

50. (No2)
   2.2694e-06 prot_Q7Z449 [extracellular] + pmet_HMR_2032 [cytosol] → 19-hydroxyandrostenedione [cytosol] + H2O [cytosol]
   Genes: CYP2U1

51. (No3)
   2.2694e-06 prot_Q96SQ9 [extracellular] + pmet_HMR_2032 [cytosol] → 19-hydroxyandrostenedione [cytosol] + H2O [cytosol]
   Genes: CYP2S1

52. (arm)
   estrone 3-sulfate + H2O → pmet_HMR_2038  (cytosol)
   Genes: ARSD or STS

53. (No1)
   pmet_HMR_2038 [cytosol] + 1.6534e-05 prot_P51689 [extracellular] → estrone [cytosol] + H+ [cytosol] + sulfate [cytosol]
   Genes: ARSD

54. (No2)
   4.2867e-05 prot_P08842 [extracellular] + pmet_HMR_2038 [cytosol] → estrone [cytosol] + H+ [cytosol] + sulfate [cytosol]
   Genes: STS

55. (arm)
   estradiol-17beta + H+ + NADPH + O2 → pmet_HMR_2043  (endoplasmic reticulum)
   Genes: CYP1B1 or CYP2U1 or CYP2S1

56. (No1)
   2.1786e-05 prot_Q16678 [extracellular] + pmet_HMR_2043 [endoplasmic reticulum] → 2-hydroxyestradiol-17beta [endoplasmic reticulum] + H2O [endoplasmic reticulum] + NADP+ [endoplasmic reticulum]
   Genes: CYP1B1

57. (No2)
   2.1786e-05 prot_Q7Z449 [extracellular] + pmet_HMR_2043 [endoplasmic reticulum] → 2-hydroxyestradiol-17beta [endoplasmic reticulum] + H2O [endoplasmic reticulum] + NADP+ [endoplasmic reticulum]
   Genes: CYP2U1

58. (No3)
   2.1786e-05 prot_Q96SQ9 [extracellular] + pmet_HMR_2043 [endoplasmic reticulum] → 2-hydroxyestradiol-17beta [endoplasmic reticulum] + H2O [endoplasmic reticulum] + NADP+ [endoplasmic reticulum]
   Genes: CYP2S1

59. (arm)
   estrone + H+ + NADPH + O2 → pmet_HMR_2054  (endoplasmic reticulum)
   Genes: CYP1B1 or CYP2U1 or CYP2S1

60. (No1)
   2.1786e-05 prot_Q16678 [extracellular] + pmet_HMR_2054 [endoplasmic reticulum] → 16alpha-hydroxyestrone [endoplasmic reticulum] + H2O [endoplasmic reticulum] + NADP+ [endoplasmic reticulum]
   Genes: CYP1B1

61. (No2)
   2.1786e-05 prot_Q7Z449 [extracellular] + pmet_HMR_2054 [endoplasmic reticulum] → 16alpha-hydroxyestrone [endoplasmic reticulum] + H2O [endoplasmic reticulum] + NADP+ [endoplasmic reticulum]
   Genes: CYP2U1

62. (No3)
   2.1786e-05 prot_Q96SQ9 [extracellular] + pmet_HMR_2054 [endoplasmic reticulum] → 16alpha-hydroxyestrone [endoplasmic reticulum] + H2O [endoplasmic reticulum] + NADP+ [endoplasmic reticulum]
   Genes: CYP2S1

63. (arm)
   4-hydroxy-17beta-estradiol + SAM → pmet_HMR_2048  (cytosol)
   Genes: COMT or LRRC51 or TOMT

64. (No1)
   0.00028058 prot_P21964 [extracellular] + pmet_HMR_2048 [cytosol] → 4-methoxy-17beta-estradiol [cytosol] + H+ [cytosol] + SAH [cytosol]
   Genes: COMT

65. (reversible) (arm)
   4-methoxy-17beta-estradiol + H+ + SAH → pmet_HMR_2048_REV  (cytosol)
   Genes: COMT or LRRC51 or TOMT

66. (reversible) (No1)
   0.00028058 prot_P21964 [extracellular] + pmet_HMR_2048_REV [cytosol] → 4-hydroxy-17beta-estradiol [cytosol] + SAM [cytosol]
   Genes: COMT

67. (reversible) (No1)
   4-hydroxy-17beta-estradiol [cytosol] + H2O2 [cytosol] + 2.9026e-07 prot_P30041 [extracellular] → 17beta-estradiol-3,4-semiquinone [cytosol] + 2 H2O [cytosol]
   Genes: PRDX6

68. (No1)
   17beta-estradiol-3,4-semiquinone [cytosol] + 2 H2O [cytosol] + 1.3275e-08 prot_P30041 [extracellular] → 4-hydroxy-17beta-estradiol [cytosol] + H2O2 [cytosol]
   Genes: PRDX6

69. (reversible) (No2)
   0.00028058 prot_Q8WZ04 [extracellular] + pmet_HMR_2048_REV [cytosol] → 4-hydroxy-17beta-estradiol [cytosol] + SAM [cytosol]
   Genes: LRRC51

70. (No2)
   0.00028058 prot_Q8WZ04 [extracellular] + pmet_HMR_2048 [cytosol] → 4-methoxy-17beta-estradiol [cytosol] + H+ [cytosol] + SAH [cytosol]
   Genes: LRRC51

71. (arm)
   4-hydroxyestrone + SAM → pmet_HMR_2052  (cytosol)
   Genes: COMT or LRRC51 or TOMT

72. (No1)
   0.00028058 prot_P21964 [extracellular] + pmet_HMR_2052 [cytosol] → 4-methoxyestrone [cytosol] + H+ [cytosol] + SAH [cytosol]
   Genes: COMT

73. (reversible) (arm)
   4-methoxyestrone + H+ + SAH → pmet_HMR_2052_REV  (cytosol)
   Genes: COMT or LRRC51 or TOMT

74. (reversible) (No1)
   0.00028058 prot_P21964 [extracellular] + pmet_HMR_2052_REV [cytosol] → 4-hydroxyestrone [cytosol] + SAM [cytosol]
   Genes: COMT

75. (No1)
   4-hydroxyestrone [cytosol] + H2O2 [cytosol] + 2.9026e-07 prot_P30041 [extracellular] → estrone-3,4-semiquinone [cytosol] + 2 H+ [cytosol] + H2O [cytosol]
   Genes: PRDX6

76. (reversible) (No1)
   estrone-3,4-semiquinone [cytosol] + 2 H+ [cytosol] + H2O [cytosol] + 1.3275e-08 prot_P30041 [extracellular] → 4-hydroxyestrone [cytosol] + H2O2 [cytosol]
   Genes: PRDX6

77. (reversible) (No2)
   0.00028058 prot_Q8WZ04 [extracellular] + pmet_HMR_2052_REV [cytosol] → 4-hydroxyestrone [cytosol] + SAM [cytosol]
   Genes: LRRC51

78. (No2)
   0.00028058 prot_Q8WZ04 [extracellular] + pmet_HMR_2052 [cytosol] → 4-methoxyestrone [cytosol] + H+ [cytosol] + SAH [cytosol]
   Genes: LRRC51

79. (arm)
   2-hydroxyestrone + SAM → pmet_HMR_2058  (cytosol)
   Genes: COMT or LRRC51 or TOMT

80. (No1)
   0.00028058 prot_P21964 [extracellular] + pmet_HMR_2058 [cytosol] → 2-methoxyestrone [cytosol] + H+ [cytosol] + SAH [cytosol]
   Genes: COMT

81. (reversible) (arm)
   2-methoxyestrone + H+ + SAH → pmet_HMR_2058_REV  (cytosol)
   Genes: COMT or LRRC51 or TOMT

82. (reversible) (No1)
   0.00028058 prot_P21964 [extracellular] + pmet_HMR_2058_REV [cytosol] → 2-hydroxyestrone [cytosol] + SAM [cytosol]
   Genes: COMT

83. (No1)
   2-hydroxyestrone [cytosol] + H2O2 [cytosol] + 2.9026e-07 prot_P30041 [extracellular] → estrone-2,3-semiquinone [cytosol] + 2 H+ [cytosol] + H2O [cytosol]
   Genes: PRDX6

84. (reversible) (No1)
   estrone-2,3-semiquinone [cytosol] + 2 H+ [cytosol] + H2O [cytosol] + 1.3275e-08 prot_P30041 [extracellular] → 2-hydroxyestrone [cytosol] + H2O2 [cytosol]
   Genes: PRDX6

85. (reversible) (arm)
   2-hydroxyestrone + SAM → pmet_HMR_2060_REV  (cytosol)
   Genes: COMT or LRRC51 or TOMT

86. (reversible) (No1)
   0.00028058 prot_P21964 [extracellular] + pmet_HMR_2060_REV [cytosol] → 2-hydroxy-3-methoxyestrone [cytosol] + H+ [cytosol] + SAH [cytosol]
   Genes: COMT

87. (arm)
   2-hydroxy-3-methoxyestrone + H+ + SAH → pmet_HMR_2060  (cytosol)
   Genes: COMT or LRRC51 or TOMT

88. (No1)
   0.00028058 prot_P21964 [extracellular] + pmet_HMR_2060 [cytosol] → 2-hydroxyestrone [cytosol] + SAM [cytosol]
   Genes: COMT

89. (No2)
   0.00028058 prot_Q8WZ04 [extracellular] + pmet_HMR_2060 [cytosol] → 2-hydroxyestrone [cytosol] + SAM [cytosol]
   Genes: LRRC51

90. (reversible) (No2)
   0.00028058 prot_Q8WZ04 [extracellular] + pmet_HMR_2060_REV [cytosol] → 2-hydroxy-3-methoxyestrone [cytosol] + H+ [cytosol] + SAH [cytosol]
   Genes: LRRC51

91. (reversible) (No2)
   0.00028058 prot_Q8WZ04 [extracellular] + pmet_HMR_2058_REV [cytosol] → 2-hydroxyestrone [cytosol] + SAM [cytosol]
   Genes: LRRC51

92. (No2)
   0.00028058 prot_Q8WZ04 [extracellular] + pmet_HMR_2058 [cytosol] → 2-methoxyestrone [cytosol] + H+ [cytosol] + SAH [cytosol]
   Genes: LRRC51

93. (arm)
   2-hydroxyestrone + SAM → pmet_HMR_2059  (endoplasmic reticulum)
   Genes: COMT or LRRC51 or TOMT

94. (No1)
   0.00028058 prot_P21964 [extracellular] + pmet_HMR_2059 [endoplasmic reticulum] → 2-methoxyestrone [endoplasmic reticulum] + H+ [endoplasmic reticulum] + SAH [endoplasmic reticulum]
   Genes: COMT

95. (reversible) (arm)
   2-methoxyestrone + H+ + SAH → pmet_HMR_2059_REV  (endoplasmic reticulum)
   Genes: COMT or LRRC51 or TOMT

96. (reversible) (No1)
   0.00028058 prot_P21964 [extracellular] + pmet_HMR_2059_REV [endoplasmic reticulum] → 2-hydroxyestrone [endoplasmic reticulum] + SAM [endoplasmic reticulum]
   Genes: COMT

97. (No1)
   2-hydroxyestrone [endoplasmic reticulum] + H2O2 [endoplasmic reticulum] + 2.9026e-07 prot_P30041 [extracellular] → estrone-2,3-semiquinone [endoplasmic reticulum] + 2 H+ [endoplasmic reticulum] + H2O [endoplasmic reticulum]
   Genes: PRDX6

98. (reversible) (No1)
   estrone-2,3-semiquinone [endoplasmic reticulum] + 2 H+ [endoplasmic reticulum] + H2O [endoplasmic reticulum] + 1.3275e-08 prot_P30041 [extracellular] → 2-hydroxyestrone [endoplasmic reticulum] + H2O2 [endoplasmic reticulum]
   Genes: PRDX6

99. (reversible) (No2)
   0.00028058 prot_Q8WZ04 [extracellular] + pmet_HMR_2059_REV [endoplasmic reticulum] → 2-hydroxyestrone [endoplasmic reticulum] + SAM [endoplasmic reticulum]
   Genes: LRRC51

100. (No2)
   0.00028058 prot_Q8WZ04 [extracellular] + pmet_HMR_2059 [endoplasmic reticulum] → 2-methoxyestrone [endoplasmic reticulum] + H+ [endoplasmic reticulum] + SAH [endoplasmic reticulum]
   Genes: LRRC51

101. (arm)
   2-hydroxyestrone-1-S-glutathione → pmet_HMR_2068  (cytosol)
   Genes: GSTP1 or GSTZ1 or GSTM3 or MGST3 or GSTO1 or GSTM4 or GSTK1

102. (No1)
   2.8935e-08 prot_P09211 [extracellular] + pmet_HMR_2068 [cytosol] → estrone-2,3-quinone [cytosol] + GSH [cytosol]
   Genes: GSTP1

103. (reversible) (arm)
   estrone-2,3-quinone + GSH → pmet_HMR_2068_REV  (cytosol)
   Genes: GSTP1 or GSTZ1 or GSTM3 or MGST3 or GSTO1 or GSTM4 or GSTK1

104. (reversible) (No1)
   2.0276e-07 prot_P09211 [extracellular] + pmet_HMR_2068_REV [cytosol] → 2-hydroxyestrone-1-S-glutathione [cytosol]
   Genes: GSTP1

105. (reversible) (No2)
   2.0276e-07 prot_O43708 [extracellular] + pmet_HMR_2068_REV [cytosol] → 2-hydroxyestrone-1-S-glutathione [cytosol]
   Genes: GSTZ1

106. (reversible) (No3)
   2.0276e-07 prot_P21266 [extracellular] + pmet_HMR_2068_REV [cytosol] → 2-hydroxyestrone-1-S-glutathione [cytosol]
   Genes: GSTM3

107. (reversible) (No4)
   2.0276e-07 prot_O14880 [extracellular] + pmet_HMR_2068_REV [cytosol] → 2-hydroxyestrone-1-S-glutathione [cytosol]
   Genes: MGST3

108. (reversible) (No5)
   2.0276e-07 prot_P78417 [extracellular] + pmet_HMR_2068_REV [cytosol] → 2-hydroxyestrone-1-S-glutathione [cytosol]
   Genes: GSTO1

109. (reversible) (No6)
   2.0276e-07 prot_Q03013 [extracellular] + pmet_HMR_2068_REV [cytosol] → 2-hydroxyestrone-1-S-glutathione [cytosol]
   Genes: GSTM4

110. (reversible) (No7)
   2.0276e-07 prot_Q9Y2Q3 [extracellular] + pmet_HMR_2068_REV [cytosol] → 2-hydroxyestrone-1-S-glutathione [cytosol]
   Genes: GSTK1

111. (reversible) (arm)
   estrone-2,3-quinone + GSH → pmet_HMR_2072_REV  (cytosol)
   Genes: GSTP1 or GSTZ1 or GSTM3 or MGST3 or GSTO1 or GSTM4 or GSTK1

112. (reversible) (No1)
   2.0276e-07 prot_P09211 [extracellular] + pmet_HMR_2072_REV [cytosol] → 2-hydroxyestrone-4-S-glutathione [cytosol]
   Genes: GSTP1

113. (arm)
   2-hydroxyestrone-4-S-glutathione → pmet_HMR_2072  (cytosol)
   Genes: GSTP1 or GSTZ1 or GSTM3 or MGST3 or GSTO1 or GSTM4 or GSTK1

114. (No1)
   2.8935e-08 prot_P09211 [extracellular] + pmet_HMR_2072 [cytosol] → estrone-2,3-quinone [cytosol] + GSH [cytosol]
   Genes: GSTP1

115. (arm)
   17beta-estradiol-3,4-quinone + GSH → pmet_HMR_2095  (cytosol)
   Genes: GSTP1 or GSTZ1 or GSTM3 or MGST3 or GSTO1 or GSTM4 or GSTK1

116. (No1)
   2.0276e-07 prot_P09211 [extracellular] + pmet_HMR_2095 [cytosol] → 4-hydroxy-17beta-estradiol-2-S-glutathione [cytosol]
   Genes: GSTP1

117. (reversible) (arm)
   4-hydroxy-17beta-estradiol-2-S-glutathione → pmet_HMR_2095_REV  (cytosol)
   Genes: GSTP1 or GSTZ1 or GSTM3 or MGST3 or GSTO1 or GSTM4 or GSTK1

118. (reversible) (No1)
   2.8935e-08 prot_P09211 [extracellular] + pmet_HMR_2095_REV [cytosol] → 17beta-estradiol-3,4-quinone [cytosol] + GSH [cytosol]
   Genes: GSTP1

119. (arm)
   17beta-estradiol-2,3-quinone + GSH → pmet_HMR_2106  (cytosol)
   Genes: GSTP1 or GSTZ1 or GSTM3 or MGST3 or GSTO1 or GSTM4 or GSTK1

120. (No1)
   2.0276e-07 prot_P09211 [extracellular] + pmet_HMR_2106 [cytosol] → 2-hydroxy-17beta-estradiol-4-S-glutathione [cytosol]
   Genes: GSTP1

121. (reversible) (arm)
   2-hydroxy-17beta-estradiol-4-S-glutathione → pmet_HMR_2106_REV  (cytosol)
   Genes: GSTP1 or GSTZ1 or GSTM3 or MGST3 or GSTO1 or GSTM4 or GSTK1

122. (reversible) (No1)
   2.8935e-08 prot_P09211 [extracellular] + pmet_HMR_2106_REV [cytosol] → 17beta-estradiol-2,3-quinone [cytosol] + GSH [cytosol]
   Genes: GSTP1

123. (arm)
   17beta-estradiol-2,3-quinone + GSH → pmet_HMR_2110  (cytosol)
   Genes: GSTP1 or GSTZ1 or GSTM3 or MGST3 or GSTO1 or GSTM4 or GSTK1

124. (No1)
   2.0276e-07 prot_P09211 [extracellular] + pmet_HMR_2110 [cytosol] → 2-hydroxy-17beta-estradiol-1-S-glutathione [cytosol]
   Genes: GSTP1

125. (reversible) (arm)
   2-hydroxy-17beta-estradiol-1-S-glutathione → pmet_HMR_2110_REV  (cytosol)
   Genes: GSTP1 or GSTZ1 or GSTM3 or MGST3 or GSTO1 or GSTM4 or GSTK1

126. (reversible) (No1)
   2.8935e-08 prot_P09211 [extracellular] + pmet_HMR_2110_REV [cytosol] → 17beta-estradiol-2,3-quinone [cytosol] + GSH [cytosol]
   Genes: GSTP1

127. (reversible) (arm)
   estrone-3,4-quinone + GSH → pmet_HMR_2083_REV  (cytosol)
   Genes: GSTP1 or GSTZ1 or GSTM3 or MGST3 or GSTO1 or GSTM4 or GSTK1

128. (reversible) (No1)
   2.0276e-07 prot_P09211 [extracellular] + pmet_HMR_2083_REV [cytosol] → 4-hydroxyestrone-2-S-glutathione [cytosol]
   Genes: GSTP1

129. (arm)
   4-hydroxyestrone-2-S-glutathione → pmet_HMR_2083  (cytosol)
   Genes: GSTP1 or GSTZ1 or GSTM3 or MGST3 or GSTO1 or GSTM4 or GSTK1

130. (No1)
   2.8935e-08 prot_P09211 [extracellular] + pmet_HMR_2083 [cytosol] → estrone-3,4-quinone [cytosol] + GSH [cytosol]
   Genes: GSTP1

131. (No2)
   2.8935e-08 prot_O43708 [extracellular] + pmet_HMR_2083 [cytosol] → estrone-3,4-quinone [cytosol] + GSH [cytosol]
   Genes: GSTZ1

132. (No3)
   2.8935e-08 prot_P21266 [extracellular] + pmet_HMR_2083 [cytosol] → estrone-3,4-quinone [cytosol] + GSH [cytosol]
   Genes: GSTM3

133. (No4)
   2.8935e-08 prot_O14880 [extracellular] + pmet_HMR_2083 [cytosol] → estrone-3,4-quinone [cytosol] + GSH [cytosol]
   Genes: MGST3

134. (No5)
   2.8935e-08 prot_P78417 [extracellular] + pmet_HMR_2083 [cytosol] → estrone-3,4-quinone [cytosol] + GSH [cytosol]
   Genes: GSTO1

135. (No6)
   2.8935e-08 prot_Q03013 [extracellular] + pmet_HMR_2083 [cytosol] → estrone-3,4-quinone [cytosol] + GSH [cytosol]
   Genes: GSTM4

136. (No7)
   2.8935e-08 prot_Q9Y2Q3 [extracellular] + pmet_HMR_2083 [cytosol] → estrone-3,4-quinone [cytosol] + GSH [cytosol]
   Genes: GSTK1

137. (reversible) (No2)
   2.0276e-07 prot_O43708 [extracellular] + pmet_HMR_2083_REV [cytosol] → 4-hydroxyestrone-2-S-glutathione [cytosol]
   Genes: GSTZ1

138. (reversible) (No3)
   2.0276e-07 prot_P21266 [extracellular] + pmet_HMR_2083_REV [cytosol] → 4-hydroxyestrone-2-S-glutathione [cytosol]
   Genes: GSTM3

139. (reversible) (No4)
   2.0276e-07 prot_O14880 [extracellular] + pmet_HMR_2083_REV [cytosol] → 4-hydroxyestrone-2-S-glutathione [cytosol]
   Genes: MGST3

140. (reversible) (No5)
   2.0276e-07 prot_P78417 [extracellular] + pmet_HMR_2083_REV [cytosol] → 4-hydroxyestrone-2-S-glutathione [cytosol]
   Genes: GSTO1

141. (reversible) (No6)
   2.0276e-07 prot_Q03013 [extracellular] + pmet_HMR_2083_REV [cytosol] → 4-hydroxyestrone-2-S-glutathione [cytosol]
   Genes: GSTM4

142. (reversible) (No7)
   2.0276e-07 prot_Q9Y2Q3 [extracellular] + pmet_HMR_2083_REV [cytosol] → 4-hydroxyestrone-2-S-glutathione [cytosol]
   Genes: GSTK1

143. (reversible) (No2)
   2.8935e-08 prot_O43708 [extracellular] + pmet_HMR_2110_REV [cytosol] → 17beta-estradiol-2,3-quinone [cytosol] + GSH [cytosol]
   Genes: GSTZ1

144. (reversible) (No3)
   2.8935e-08 prot_P21266 [extracellular] + pmet_HMR_2110_REV [cytosol] → 17beta-estradiol-2,3-quinone [cytosol] + GSH [cytosol]
   Genes: GSTM3

145. (reversible) (No4)
   2.8935e-08 prot_O14880 [extracellular] + pmet_HMR_2110_REV [cytosol] → 17beta-estradiol-2,3-quinone [cytosol] + GSH [cytosol]
   Genes: MGST3

146. (reversible) (No5)
   2.8935e-08 prot_P78417 [extracellular] + pmet_HMR_2110_REV [cytosol] → 17beta-estradiol-2,3-quinone [cytosol] + GSH [cytosol]
   Genes: GSTO1

147. (reversible) (No6)
   2.8935e-08 prot_Q03013 [extracellular] + pmet_HMR_2110_REV [cytosol] → 17beta-estradiol-2,3-quinone [cytosol] + GSH [cytosol]
   Genes: GSTM4

148. (reversible) (No7)
   2.8935e-08 prot_Q9Y2Q3 [extracellular] + pmet_HMR_2110_REV [cytosol] → 17beta-estradiol-2,3-quinone [cytosol] + GSH [cytosol]
   Genes: GSTK1

149. (No2)
   2.0276e-07 prot_O43708 [extracellular] + pmet_HMR_2110 [cytosol] → 2-hydroxy-17beta-estradiol-1-S-glutathione [cytosol]
   Genes: GSTZ1

150. (No3)
   2.0276e-07 prot_P21266 [extracellular] + pmet_HMR_2110 [cytosol] → 2-hydroxy-17beta-estradiol-1-S-glutathione [cytosol]
   Genes: GSTM3

151. (No4)
   2.0276e-07 prot_O14880 [extracellular] + pmet_HMR_2110 [cytosol] → 2-hydroxy-17beta-estradiol-1-S-glutathione [cytosol]
   Genes: MGST3

152. (No5)
   2.0276e-07 prot_P78417 [extracellular] + pmet_HMR_2110 [cytosol] → 2-hydroxy-17beta-estradiol-1-S-glutathione [cytosol]
   Genes: GSTO1

153. (No6)
   2.0276e-07 prot_Q03013 [extracellular] + pmet_HMR_2110 [cytosol] → 2-hydroxy-17beta-estradiol-1-S-glutathione [cytosol]
   Genes: GSTM4

154. (No7)
   2.0276e-07 prot_Q9Y2Q3 [extracellular] + pmet_HMR_2110 [cytosol] → 2-hydroxy-17beta-estradiol-1-S-glutathione [cytosol]
   Genes: GSTK1

155. (reversible) (No2)
   2.8935e-08 prot_O43708 [extracellular] + pmet_HMR_2106_REV [cytosol] → 17beta-estradiol-2,3-quinone [cytosol] + GSH [cytosol]
   Genes: GSTZ1

156. (reversible) (No3)
   2.8935e-08 prot_P21266 [extracellular] + pmet_HMR_2106_REV [cytosol] → 17beta-estradiol-2,3-quinone [cytosol] + GSH [cytosol]
   Genes: GSTM3

157. (reversible) (No4)
   2.8935e-08 prot_O14880 [extracellular] + pmet_HMR_2106_REV [cytosol] → 17beta-estradiol-2,3-quinone [cytosol] + GSH [cytosol]
   Genes: MGST3

158. (reversible) (No5)
   2.8935e-08 prot_P78417 [extracellular] + pmet_HMR_2106_REV [cytosol] → 17beta-estradiol-2,3-quinone [cytosol] + GSH [cytosol]
   Genes: GSTO1

159. (reversible) (No6)
   2.8935e-08 prot_Q03013 [extracellular] + pmet_HMR_2106_REV [cytosol] → 17beta-estradiol-2,3-quinone [cytosol] + GSH [cytosol]
   Genes: GSTM4

160. (reversible) (No7)
   2.8935e-08 prot_Q9Y2Q3 [extracellular] + pmet_HMR_2106_REV [cytosol] → 17beta-estradiol-2,3-quinone [cytosol] + GSH [cytosol]
   Genes: GSTK1

161. (No2)
   2.0276e-07 prot_O43708 [extracellular] + pmet_HMR_2106 [cytosol] → 2-hydroxy-17beta-estradiol-4-S-glutathione [cytosol]
   Genes: GSTZ1

162. (No3)
   2.0276e-07 prot_P21266 [extracellular] + pmet_HMR_2106 [cytosol] → 2-hydroxy-17beta-estradiol-4-S-glutathione [cytosol]
   Genes: GSTM3

163. (No4)
   2.0276e-07 prot_O14880 [extracellular] + pmet_HMR_2106 [cytosol] → 2-hydroxy-17beta-estradiol-4-S-glutathione [cytosol]
   Genes: MGST3

164. (No5)
   2.0276e-07 prot_P78417 [extracellular] + pmet_HMR_2106 [cytosol] → 2-hydroxy-17beta-estradiol-4-S-glutathione [cytosol]
   Genes: GSTO1

165. (No6)
   2.0276e-07 prot_Q03013 [extracellular] + pmet_HMR_2106 [cytosol] → 2-hydroxy-17beta-estradiol-4-S-glutathione [cytosol]
   Genes: GSTM4

166. (No7)
   2.0276e-07 prot_Q9Y2Q3 [extracellular] + pmet_HMR_2106 [cytosol] → 2-hydroxy-17beta-estradiol-4-S-glutathione [cytosol]
   Genes: GSTK1

167. (reversible) (No2)
   2.8935e-08 prot_O43708 [extracellular] + pmet_HMR_2095_REV [cytosol] → 17beta-estradiol-3,4-quinone [cytosol] + GSH [cytosol]
   Genes: GSTZ1

168. (reversible) (No3)
   2.8935e-08 prot_P21266 [extracellular] + pmet_HMR_2095_REV [cytosol] → 17beta-estradiol-3,4-quinone [cytosol] + GSH [cytosol]
   Genes: GSTM3

169. (reversible) (No4)
   2.8935e-08 prot_O14880 [extracellular] + pmet_HMR_2095_REV [cytosol] → 17beta-estradiol-3,4-quinone [cytosol] + GSH [cytosol]
   Genes: MGST3

170. (reversible) (No5)
   2.8935e-08 prot_P78417 [extracellular] + pmet_HMR_2095_REV [cytosol] → 17beta-estradiol-3,4-quinone [cytosol] + GSH [cytosol]
   Genes: GSTO1

171. (reversible) (No6)
   2.8935e-08 prot_Q03013 [extracellular] + pmet_HMR_2095_REV [cytosol] → 17beta-estradiol-3,4-quinone [cytosol] + GSH [cytosol]
   Genes: GSTM4

172. (reversible) (No7)
   2.8935e-08 prot_Q9Y2Q3 [extracellular] + pmet_HMR_2095_REV [cytosol] → 17beta-estradiol-3,4-quinone [cytosol] + GSH [cytosol]
   Genes: GSTK1

173. (No2)
   2.0276e-07 prot_O43708 [extracellular] + pmet_HMR_2095 [cytosol] → 4-hydroxy-17beta-estradiol-2-S-glutathione [cytosol]
   Genes: GSTZ1

Subsystem: Estrogen metabolism